# Secondary Metabolites: Cysteine Biosynthesis from Serine (SMP0468547)

Organism: Pseudomonas monteilii NBRC 103158 = DSM 14164
Category: Metabolite Pathway / Metabolic
Propagated by homology from SMP0000993

## Description
The pathway starts with a 3-phosphoglyceric acid interacting with an NAD driven D-3-phosphoglycerate dehydrogenase / α-ketoglutarate reductase resulting in an NADH, a hydrogen ion and a phosphohydroxypyruvic acid. This compound then interacts with an L-glutamic acid through a 3-phosphoserine aminotransferase / phosphohydroxythreonine aminotransferase resulting in a oxoglutaric acid and a DL-D-phosphoserine. The latter compound then interacts with a water molecule through a phosphoserine phosphatase resulting in a phosphate and an L-serine. The L-serine interacts with an acetyl-coa through a serine acetyltransferase resulting in a release of a Coenzyme A and a O-Acetylserine. The O-acetylserine then interacts with a hydrogen sulfide through a O-acetylserine sulfhydrylase A resulting in an acetic acid, a hydrogen ion and an L-cysteine